One subsystem of AGORA2 Enterococcus faecalis SF370, a genome-scale metabolic model of Enterococcus faecalis SF370, version 2.01: 6 reactions and 7 genes.

1. Alkaline Phosphatase (Fostamatinib)
   O2 + R788 (Fostamatinib) -> CO2 + H+ + phosphate + R406  (cytosol)
   Genes: 1158655.3.2741.peg

2. Chloramphenicol Microbiota nitroreduction
   Chloramphenicol + H+ + NADPH <-> H2O + NADP+ + Nitrosochloramphenicol  (cytosol)
   Genes: 1158655.3.425.peg

3. Clonazepam Microbiota nitroreduction
   Clonazepam + 3 H+ + 3 NADPH <-> 7-Aminoclonazepam + 2 H2O + 3 NADP+  (cytosol)
   Genes: 1158655.3.425.peg

4. Cytidine Deaminase (Gemcitabine)
   Gemcitabine + H2O + H+ -> 2,2-Difluorodeoxyuridine + Ammonium  (cytosol)
   Genes: 1158655.3.208.peg

5. Cytosine Deaminase (5-Fluorocytosine)
   5-Fluorocytosine + H2O + H+ -> 5-Fluorouracil + Ammonium  (cytosol)
   Genes: 1158655.3.1057.peg or 1158655.3.1058.peg or 1158655.3.402.peg or 1158655.3.414.peg

6. Nitrazepam Microbiota nitroreduction
   3 H+ + 3 NADPH + Nitrazepam, Benzalin, Neozepam <-> 7-Amino Nitrozepam + 2 H2O + 3 NADP+  (cytosol)
   Genes: 1158655.3.425.peg

Genes: 1158655.3.2741.peg, 1158655.3.425.peg, 1158655.3.208.peg, 1158655.3.1057.peg, 1158655.3.1058.peg, 1158655.3.402.peg, 1158655.3.414.peg

Subsystem: Drug metabolism